Sphingolipid metabolism in an organism or community that the file does not name
Subsystem of iNpar (maureencarey/paradigm), a genome-scale metabolic model of an organism or community that the file does not name. It holds 3 reactions and 2 genes.
The model file names no subsystems; reactions are grouped by the subsystem or pathway that their identifiers have in BiGG, VMH, KEGG or MetaCyc, so a group may be only a fragment of its pathway.

1. Serine C palmitoyltransferase (SERPT), EC 2.3.1.50
   H+ + Palmitoyl-CoA (n-C16:0CoA) + L-Serine → 3 Dehydrosphinganine + CO2 + Coenzyme A  (cytoplasm)
   Rhea 14763, 14761; KEGG R01281; MetaNetX MNXR104347

2. 3 Dehydrosphinganine reductase (3DSPHR), EC 1.1.1.102
   3 Dehydrosphinganine + H+ + Nicotinamide adenine dinucleotide phosphate - reduced → Nicotinamide adenine dinucleotide phosphate + Sphinganine  (cytoplasm)
   Genes: NEQG_00413
   Rhea 22643, 22642; KEGG R02978; MetaNetX MNXR94866

3. S-Adenosyl-L-methionine:phosphodimethylethanolamine N-methyltransferase Glycerophospholipid metabolism EC:2.1.1.103 (r0789)
   Phosphodimethylethanolamine + S-Adenosyl-L-methionine → S-Adenosyl-L-homocysteine + Choline phosphate  (cytoplasm)
   Genes: NEQG_00805
   Rhea 25327, 25325; KEGG R06869; MetaNetX MNXR105386